Sulfur metabolism in Yarrowia lipolytica CLIB122
Subsystem of blankName (bioengtaltech/eciYali5-GEM), a genome-scale metabolic model of Yarrowia lipolytica CLIB122. It holds 7 reactions and 8 genes.

- H+_p+1 + ATP + sulphate + 0.728985 prot_Q6CFD2 -> diphosphate + 5'-adenylyl sulfate in the cytoplasm. sulfate adenylyltransferase, encoded by YALI0B08184g.
- ATP + 5'-adenylyl sulfate + 0.0722138 prot_Q6C7J1 -> H+_p+1 + ADP + 3'-phospho-5'-adenylyl sulfate in the cytoplasm. adenylyl-sulfate kinase, encoded by YALI0E00418g.
- H+_p+1 + ADP + sulphate + 0.106713 prot_Q6BZW6 -> 5'-adenylyl sulfate + phosphate in the cytoplasm. sulfate adenylyltransferase (ADP), encoded by YALI0F30349g.
- 5 H+_p+1 + 3 NADPH + sulphite + 0.0668697 prot_Q6C5P4 + 0.0932128 prot_Q6C9H5 -> 3 H2O + 3 NADP(+) + hydrogen sulfide in the cytoplasm. sulfite reductase (NADPH2), encoded by YALI0D11176g and YALI0E16368g.
- 3'-phospho-5'-adenylyl sulfate + TRX1 + 0.124282 prot_Q6C399 + 0.317788 prot_Q6CFD3 -> 2 H+_p+1 + TRX1-disulphide + adenosine 3',5'-bismonophosphate + sulphite in the cytoplasm. phosphoadenylyl-sulfate reductase (thioredoxin), encoded by YALI0F01496g and YALI0B08140g.
- H2O + adenosine 3',5'-bismonophosphate + 0.259047 prot_Q6C055 -> phosphate + AMP in the cytoplasm. 3',5'-bisphosphate nucleotidase, encoded by YALI0F27665g.
- 3'-phospho-5'-adenylyl sulfate + H2O + 0.295579 prot_Q6C055 -> 5'-adenylyl sulfate + phosphate in the cytoplasm. 3'-Phospho-5'-adenylyl sulfate 3'-phosphohydrolase, encoded by YALI0F27665g.

Genes: YALI0B08184g, YALI0F30349g, YALI0D11176g, YALI0E16368g, YALI0E00418g, YALI0F27665g, YALI0F01496g, YALI0B08140g